Inositol phosphate metabolism in Mitsuokella jalaludinii DSM 13811
Subsystem of AGORA2 Mitsuokella jalaludinii DSM 13811, a genome-scale metabolic model of Mitsuokella jalaludinii DSM 13811, version 2.01. It holds 6 reactions and 7 genes.
Reactions are grouped by the subsystem they have in other AGORA2 strains.

1. inositol 2 dehydrogenase, EC 1.1.1.18
   myo-inositol + NAD+ → 2-Inosose + H+ + NADH  (cytoplasm)
   Genes: g.241944.CDS.721 or g.241944.CDS.271

2. 2-Inosose dehydratase, EC 4.2.1.44
   2-Inosose → D-2,3-Diketo 4-deoxy-epi-inositol + H2O  (cytoplasm)
   Genes: g.241944.CDS.483 or g.241944.CDS.225

3. D-2,3-Diketo 4-deoxy-epi-inositol dehydratase, EC 3.7.1
   D-2,3-Diketo 4-deoxy-epi-inositol + H2O → 2-deoxy-5-keto-D-gluconic acid + H+  (cytoplasm)
   Genes: g.241944.CDS.368

4. 5-deoxy-glucuronate isomerase (EC 5.3.1.-), EC 5.3.1.30
   5-Deoxy glucuronic acid ⇌ 2-deoxy-5-keto-D-gluconic acid  (cytoplasm)
   Genes: g.241944.CDS.442

5. 2-Deoxy-5-Keto-D-gluconate kinase, EC 2.7.1.92
   ATP + 2-deoxy-5-keto-D-gluconic acid → ADP + 6-phosphonato-5-dehydro-2-deoxy-D-gluconate(3-) + H+  (cytoplasm)
   Genes: g.241944.CDS.442 and g.241944.CDS.310

6. D-2,3-Dikety 4-deoxy-epi-inisitol dehydratase, EC 3.7.1.22
   D-2,3-Diketo 4-deoxy-epi-inositol + H2O → 5-Deoxy glucuronic acid + H+  (cytoplasm)
   Genes: g.241944.CDS.368